Porphyrin and chlorophyll metabolism in Neisseria sicca
Subsystem of 490.259 (emmamglass/ProbioticsAndWomensHealth), a genome-scale metabolic model of Neisseria sicca. It holds 22 reactions and 30 genes.
The model file names no subsystems; reactions are grouped by the subsystem or pathway that their identifiers have in BiGG, VMH, KEGG or MetaCyc, so a group may be only a fragment of its pathway.
The model names genes by KEGG entries, such as nfv:FAH67_03560. These are probably homologs, not this organism's own genes.

reaction | equation | compartment | EC | gene rule | PMID
rxn31826_c: Ferroxidase, Iron Ii:Oxygen Oxidoreductase | O2 + 4 H+ + 4 Fe2+ <-> 2 H2O + 4 fe3 | cytosol | 1.16.3.1 | nfv:FAH67_03560 or nsi:A6J88_11100 or tii:DY252_07485 | -
rxn35415_c: RXN-10642 | UroporphyrinogenI + 4 H+ -> CoproporphyrinogenI + 4 CO2 | cytosol | 4.1.1.37 | nsi:A6J88_12065 | -
rxn10476_c: Hydrogenobyrinic-Acid-A,C-Diamide:Cobalt Cobalt-Ligase (Adp-Forming) | Co2+ + Hydrogenobyrinate diamide + H2O + ATP <-> Cob(II)yrinate diamide + ADP + Phosphate + 5 H+ | cytosol | 6.6.1.2 | xba:C7S18_23995 | -
rxn30378_c: FCLT | Protoporphyrin + Fe2+ <-> Heme + 2 H+ | cytosol | 4.99.1.1 | nmj:NM96_01175 | -
rxn07587_c: S-Adenosyl-L-Methionine:Cobalt-Precorrin-5B (C1)-Methyltransferase | Cobalt-precorrin 5B + S-Adenosyl-L-methionine <-> Cobalt-precorrin 6 + S-Adenosyl-homocysteine + H+ | cytosol | 2.1.1.195 | fpra:CG447_11805 or fpr:FP2_02770 or pth:PTH_0951 | -
rxn35413_c: Uroporphyrinogen Methyltransferase | 2 S-Adenosyl-L-methionine + UroporphyrinogenIII <-> Precorrin 2 + 2 S-Adenosyl-homocysteine + H+ | cytosol | 2.1.1.107 | nmj:NM96_06360 or nsi:A6J88_11445 or nmv:NITMOv2_1602 | -
rxn02774_c: S-Adenosyl-L-methionine:uroporphyrin-III C-methyltransferase | NAD + Precorrin 2 <-> NADH + 2 H+ + Sirohydrochlorin | cytosol | 1.3.1.76 | nsi:A6J88_11445 | -
rxn37661_c: Anaerobic Cobalt Chelatase | Sirohydrochlorin + Co2+ <-> Cobalt-precorrin 2 + 2 H+ | cytosol | 4.99.1.3 | kal:KALB_1452 | -
rxn28987_c: Sirohydrochlorin Ferrochelatase | Sirohydrochlorin + Fe2+ <-> Siroheme + 2 H+ | cytosol | 4.99.1.4 | nsi:A6J88_11445 | -
rxn05029_c: ATP:cobinamide Cobeta-adenosyltransferase | Cobinamide + ATP <-> Adenosyl cobinamide + Triphosphate | cytosol | 2.5.1.17 | tto:Thethe_02117 or mgm:Mmc1_0537 | -
rxn03535_c: ATP:cob(I)yrinic acid-a,c-diamide Cobeta-adenosyltransferase | Cob(I)yrinate diamide + ATP <-> Adenosyl cobyrinate diamide + Triphosphate | cytosol | 2.5.1.17 | tto:Thethe_02117 or mgm:Mmc1_0537 | -
rxn08194_c: Atp:Cob(I)Alamin Co-Beta-Adenosyltransferase | Cbl + ATP <-> Calomide + Triphosphate | cytosol | 2.5.1.17 | tto:Thethe_02117 or mgm:Mmc1_0537 | -
rxn38136_c: (S)-4-Amino-5-oxopentanoate 4,5-aminomutase | L-Glutamate1-semialdehyde <-> 5-Aminolevulinate | cytosol | 5.4.3.8 | apre:CNX65_15855 or nmj:NM96_09980 or nfa:NFA_14400 | -
rxn28081_c: 5-Aminolevulinate hydro-lyase(adding 5-aminolevulinate and | 2 5-Aminolevulinate -> Porphobilinogen + 2 H2O + H+ | cytosol | 4.2.1.24 | nsi:A6J88_08350 | -
rxn30743_c: (4-[2-carboxyethyl]-3-[carboxymethyl]pyrrol-2-yl)methyltransferase (hydrolysing) | H2O + 4 Porphobilinogen -> 4 NH3 + Hydroxymethylbilane | cytosol | 2.5.1.61, 4.3.1.8 | nmj:NM96_08705 | -
rxn31104_c: Hydroxymethylbilane hydro-lyase(cyclizing) | Hydroxymethylbilane <-> H2O + UroporphyrinogenIII | cytosol | 4.2.1.75 | nsi:A6J88_12085 or nmv:NITMOv2_1602 | -
rxn27432_c: Uroporphyrinogen Iii Decarboxylase | UroporphyrinogenIII + 4 H+ -> CoproporphyrinogenIII + 4 CO2 | cytosol | 4.1.1.37 | nsi:A6J88_12065 | -
rxn32318_c: Coproporphyrinogen-Iii:S-Adenosyl-L-Methionine Oxidoreductase(Decarboxylating) | 2 S-Adenosyl-L-methionine + CoproporphyrinogenIII <-> ProtoporphyrinogenIX + 2 5'-Deoxyadenosine + 2 CO2 + 2 L-Methionine | cytosol | 1.3.98.3, 1.3.99.22 | nmj:NM96_07530 or sth:STH483 or kbs:EPA93_30765 | -
rxn25989_c: Coproporphyrinogen Iii Oxidase | O2 + 2 H+ + CoproporphyrinogenIII -> 2 H2O + 2 CO2 + ProtoporphyrinogenIX | cytosol | 1.3.3.3 | nsi:A6J88_11875 or marf:CJ739_1416 | -
rxn38087_c: CobT | Dimethylbenzimidazole + Nicotinate ribonucleotide <-> H+ + Niacin + alpha-Ribazole 5'-phosphate | cytosol | 2.4.2.21 | bpsa:BBU_1201 or bpl:BURPS1106A_1037 | -
rxn03150_c: alpha-ribazole 5-phosphate phosphatase | alpha-Ribazole 5'-phosphate + H2O -> alpha-Ribazole + Phosphate | cytosol | 3.1.3.73 | kre:GWK63_00375 | -
rxn38539_c: Magnesium-protoporphyrin IX chelatase | Mg + H2O + ATP + Protoporphyrin <-> Mg-protoporphyrin IX + ADP + Phosphate + 3 H+ | cytosol | 6.6.1.1 | nno:NONO_c55210 | -

Genes: nfv:FAH67_03560, nsi:A6J88_11100, tii:DY252_07485, kre:GWK63_00375, nsi:A6J88_12065, xba:C7S18_23995, kal:KALB_1452, nmj:NM96_01175, fpra:CG447_11805, fpr:FP2_02770, pth:PTH_0951, tto:Thethe_02117, mgm:Mmc1_0537, apre:CNX65_15855, nmj:NM96_09980, nfa:NFA_14400, nmj:NM96_07530, sth:STH483, kbs:EPA93_30765, nsi:A6J88_11875, marf:CJ739_1416, nsi:A6J88_08350, bpsa:BBU_1201, bpl:BURPS1106A_1037, nmj:NM96_06360, nsi:A6J88_11445, nmv:NITMOv2_1602, nno:NONO_c55210, nsi:A6J88_12085, nmj:NM96_08705